P3_D2 (Mvgnu/glyclact): Fatty acid synthesis
Organism: an organism or community that the file does not name
4 reactions and 6 genes.
The model file names no subsystems; reactions are grouped by the subsystem or pathway that their identifiers have in BiGG, VMH, KEGG or MetaCyc, so a group may be only a fragment of its pathway.

1. Fatty acid biosynthesis (n-C14:1) (FASC141ACP)
   Dodecanoyl-ACP (n-C12:0ACP) + 2 H+ + Malonyl-[acyl-carrier protein] + NADPH -> Acyl carrier protein + CO2 + H2O + NADP+ + Cis-tetradec-7-enoyl-[acyl-carrier protein] (n-C14:1)  (cytosol)
   Genes: HCFLCFEL_01737 or (HCFLCFEL_00204 and HCFLCFEL_01737)

2. B-ketoacyl synthetase (octadecanoate) (KAS13), EC 2.3.1.41
   Acetyl-CoA + 23 H+ + 8 Malonyl CoA + 16 NADPH -> 8 CO2 + 9 CoA + 7 H2O + 16 NADP+ + Octadecanoate (n-C18:0)  (cytosol)
   Genes: (HCFLCFEL_00902 and HCFLCFEL_02392 and HCFLCFEL_03696) or (HCFLCFEL_02392 and HCFLCFEL_03519 and HCFLCFEL_03696)

3. B-ketoacyl synthetase (n-C18:1) (KAS17)
   Acetyl-CoA + 22 H+ + 8 Malonyl CoA + 15 NADPH -> 8 CO2 + 9 CoA + 7 H2O + 15 NADP+ + Octadecenoate (n-C18:1)  (cytosol)
   Genes: (HCFLCFEL_00902 and HCFLCFEL_02392 and HCFLCFEL_03696) or (HCFLCFEL_02392 and HCFLCFEL_03519 and HCFLCFEL_03696)

4. B-ketoacyl synthetase (n-C16:1) (KAS7)
   Acetyl-CoA + 19 H+ + 7 Malonyl CoA + 13 NADPH -> 7 CO2 + 8 CoA + 6 H2O + Hexadecenoate (n-C16:1) + 13 NADP+  (cytosol)
   Genes: (HCFLCFEL_00902 and HCFLCFEL_02392 and HCFLCFEL_03696) or (HCFLCFEL_02392 and HCFLCFEL_03519 and HCFLCFEL_03696)

Genes: HCFLCFEL_01737, HCFLCFEL_00204, HCFLCFEL_00902, HCFLCFEL_02392, HCFLCFEL_03696, HCFLCFEL_03519